One subsystem of Path2Models BMID000000141764, a genome-scale metabolic model of Pelobacter carbinolicus (strain DSM 2380 / Gra Bd 1): 1 reaction and 3 genes.
The model assigns no subsystems; reactions are grouped by the KEGG pathway of their KEGG reaction, so a group may be only a fragment of its pathway. Arrows are two-way because the pipeline did not curate directions.

reaction | equation | compartment | EC | gene rule | PMID
sedoheptulose-7-phosphate:D-glyceraldehyde-3-phosphate glycolaldehydetransferase | sedoheptulose 7-phosphate(2-) + 1-deoxy-1-imino-D-erythrose 4-phosphate ⇌ 3-amino-3-deoxy-D-fructose 6-phosphate + D-ribose 5-phosphate | intracellular | 2.2.1.-, 2.2.1.1 | Pcar_2719 or Pcar_2720 or Pcar_3125 | -

Genes: Pcar_2719, Pcar_2720, Pcar_3125

Subsystem: Biosynthesis of ansamycins